One subsystem of v4.1.2 (Halion1/dFBA-Y.lipo), a genome-scale metabolic model of Yarrowia lipolytica: 18 reactions and 18 genes.

1. acetyl-CoA C-acetyltransferase, EC 2.3.1.9
   2 acetyl-CoA → acetoacetyl-CoA + CoA  (cytoplasm)
   Genes: YALI0B08536g or YALI0E11099g

2. acetyl-CoA C-acetyltransferase, EC 2.3.1.9
   2 acetyl-CoA → acetoacetyl-CoA + CoA  (mitochondrion)
   Genes: YALI0B08536g or YALI0E11099g

3. aldehyde dehydrogenase (acetylaldehyde, NAD), EC 1.2.1.5
   acetaldehyde + H2O + NAD → acetate + 2 H+ + NADH  (mitochondrion)
   Genes: YALI0C03025g or YALI0D07942g or YALI0E00264g or YALI0F04444g
   Evidence: PMID 15256563
   KEGG R00710
   Note: Reaction included due to orthology with S. cerevisiae gene, added by getModelFromHomology

4. aldehyde dehydrogenase (acetylaldehyde, NADP), EC 1.2.1.5
   acetaldehyde + H2O + NADP(+) → acetate + 2 H+ + NADPH  (mitochondrion)
   Genes: YALI0C03025g or YALI0D07942g or YALI0E00264g or YALI0F04444g
   Evidence: PMID 15256563
   KEGG R00711
   Note: Reaction included due to orthology with S. cerevisiae gene, added by getModelFromHomology

5. aldehyde dehydrogenase (indole-3-acetaldehyde, NAD), EC 1.2.1.5
   H2O + indol-3-ylacetaldehyde + NAD → 2 H+ + indole-3-acetate + NADH  (mitochondrion)
   Genes: YALI0C03025g or YALI0D07942g or YALI0E00264g or YALI0F04444g
   KEGG R02678
   Note: Reaction included due to orthology with S. cerevisiae gene, added by getModelFromHomology

6. aldehyde dehydrogenase (indole-3-acetaldehyde, NADP), EC 1.2.1.5
   H2O + indol-3-ylacetaldehyde + NADP(+) → 2 H+ + indole-3-acetate + NADPH  (mitochondrion)
   Genes: YALI0C03025g or YALI0D07942g or YALI0E00264g or YALI0F04444g
   Evidence: PMID 9675847
   Note: Reaction included due to orthology with S. cerevisiae gene, added by getModelFromHomology

7. Aminobutyraldehyde dehydrogenase, EC 1.2.1.5
   4-aminobutanal + H2O + NAD → gamma-aminobutyrate + 2 H+ + NADH  (mitochondrion)
   Genes: YALI0C03025g or YALI0D07942g or YALI0E00264g or YALI0F04444g
   KEGG R02549

8. saccharopine dehydrogenase (NADP, L-glutamate forming), EC 1.5.1.10
   H+ + L-allysine + L-glutamate + NADPH → H2O + L-saccharopine + NADP(+)  (cytoplasm)
   Genes: YALI0D22891g
   Evidence: PMID 3123231
   KEGG R02315
   Note: Reaction included due to orthology and bidirectional BLAST with S. cerevisiae gene, added by getModelFromHomology

9. saccharopine dehydrogenase (NAD, L-lysine forming), EC 1.5.1.7
   H2O + L-saccharopine + NAD → 2-oxoglutarate + H+ + L-lysine + NADH  (cytoplasm)
   Genes: YALI0B15444g
   Evidence: PMID 3928261
   KEGG R00715
   Note: Reaction included due to orthology and bidirectional BLAST with S. cerevisiae gene, added by getModelFromHomology

10. aldehyde dehydrogenase (acetaldehyde, NADP), EC 1.2.1.4
   acetaldehyde + H2O + NADP(+) → acetate + 2 H+ + NADPH  (cytoplasm)
   Genes: YALI0C03025g or YALI0D07942g or YALI0E00264g or YALI0F04444g
   Evidence: PMID 15256563
   KEGG R00711
   Note: Reaction included due to orthology with S. cerevisiae gene, added by getModelFromHomology

11. aldehyde dehydrogenase (indole-3-acetaldehyde, NADP), EC 1.2.1.4
   H2O + indol-3-ylacetaldehyde + NADP(+) → 2 H+ + indole-3-acetate + NADPH  (cytoplasm)
   Genes: YALI0C03025g or YALI0D07942g or YALI0E00264g or YALI0F04444g
   Note: Reaction included due to orthology with S. cerevisiae gene, added by getModelFromHomology

12. succinate-semialdehyde dehydrogenase (NADP), EC 1.2.1.16
   H2O + NADP(+) + succinic semialdehyde → 2 H+ + NADPH + succinate  (cytoplasm)
   Genes: YALI0F26191g
   Evidence: PMID 11031268
   KEGG R00714
   Note: Reaction included due to bidirectional BLAST with S. cerevisiae gene, added by getModelFromHomology

13. 2-oxoadipate dehydrogenase, EC 1.3.8.6
   2-oxoadipic acid + CoA + NAD → CO2 + NADH + glutaryl-CoA  (mitochondrion)
   Genes: YALI0F23749g
   Note: Manual curation from iYali4

14. crotonyl-CoA hydratase, EC 4.2.1.17
   H2O + crotonoyl-CoA ⇌ (S)-3-hydroxybutanoyl-CoA  (mitochondrion)
   Genes: YALI0B10406g
   Note: Manual curation from iYali4

15. (S)-3-Hydroxybutanoyl-CoA oxidoreductase, EC 1.1.1.35
   NAD + (S)-3-hydroxybutanoyl-CoA → acetoacetyl-CoA + H+ + NADH  (mitochondrion)
   Genes: YALI0C08811g
   Note: Manual curation from iYali4

16. glycine-cleavage complex (lipoamide), EC 1.2.4.2, 1.4.4.2, 1.8.1.4, 2.1.2.10, 2.3.1.61
   dihydrolipoamide + NAD → H+ + lipoamide + NADH  (mitochondrion)
   Genes: YALI0E00242g and YALI0F02849g and YALI0D20768g and YALI0A09856g
   KEGG R01698
   Note: Reaction included due to orthology and bidirectional BLAST with S. cerevisiae gene, added by getModelFromHomology, manual curated grRules

17. oxoglutarate dehydrogenase (lipoamide), EC 1.2.4.2, 1.8.1.4, 2.3.1.61
   2-oxoglutarate + H+ + lipoamide → CO2 + S(8)-succinyldihydrolipoamide  (mitochondrion)
   Genes: YALI0E16929g and YALI0D20768g and YALI0E33517g
   Evidence: PMID 10224250
   Note: Reaction included due to bidirectional BLAST with S. cerevisiae gene, added by getModelFromHomology

18. oxoglutarate dehydrogenase (dihydrolipoamide S-succinyltransferase), EC 1.2.4.2, 1.8.1.4, 2.3.1.61
   CoA + S(8)-succinyldihydrolipoamide → dihydrolipoamide + succinyl-CoA  (mitochondrion)
   Genes: YALI0E16929g and YALI0D20768g and YALI0E33517g
   Evidence: PMID 2178788
   Note: Reaction included due to bidirectional BLAST with S. cerevisiae gene, added by getModelFromHomology

Subsystem: Lysine degradation